A KEGG organism pathway
Organism: Limosilactobacillus reuteri I5007 (Prokaryotes > Bacteria > Bacilli > Limosilactobacillus)
Genes are placed on KEGG's reference pathway by orthology. The organism may not use every step.

[Genes]
LRI_1235: single-stranded-DNA-specific exonuclease RecJ [K07462; EC 3.1.-.-]
LRI_0010: single-strand binding protein [K03111]
recF (LRI_0006): DNA replication and repair protein RecF [K03629]
LRI_1169: DNA repair protein RecO [K03584]
recR (LRI_1610): recombination protein RecR [K06187]
recA (LRI_1394): recA protein [K03553]
LRI_0722: DNA-directed DNA polymerase I [K02335; EC 2.7.7.7]
ruvA (LRI_1389): holliday junction DNA helicase RuvA [K03550]
ruvB (LRI_1388): holliday junction DNA helicase RuvB [K03551; EC 5.6.2.4]
LRI_0810: ATP-dependent DNA helicase RecG [K03655; EC 5.6.2.4]
LRI_1302: exodeoxyribonuclease V alpha subunit [K03581; EC 3.1.11.5]
LRI_1159: DNA-directed DNA polymerase III alpha subunit [K02337; EC 2.7.7.7]
polC (LRI_1216): DNA polymerase III alpha subunit [K03763; EC 2.7.7.7]
LRI_0002: DNA polymerase III beta subunit [K02338; EC 2.7.7.7]
LRI_1612: DNA polymerase III gamma and tau subunits [K02343; EC 2.7.7.7]
LRI_1260: DNA polymerase III, delta subunit [K02340; EC 2.7.7.7]
LRI_1606: DNA polymerase III delta subunit [K02341; EC 2.7.7.7]
LRI_1530: exonuclease [K02342; EC 2.7.7.7]
LRI_0799: primosomal protein N' [K04066; EC 5.6.2.4]

This pathway is Homologous recombination - Limosilactobacillus reuteri I5007.
KEGG pathway lrt03440
Class: Genetic Information Processing > Replication and repair
